Transport, extracellular in Helicobacter pylori UM084
Subsystem of bigg_example (MGXlab/DNNGIOR), a genome-scale metabolic model of Helicobacter pylori UM084. It holds 26 reactions and 17 genes.
The model file names no subsystems; reactions are grouped by the subsystem or pathway that their identifiers have in BiGG, VMH, KEGG or MetaCyc, so a group may be only a fragment of its pathway.

1. Acetaldehyde reversible transport
   Acetaldehyde [extracellular space] ⇌ Acetaldehyde [cytosol]
   Genes: none (spontaneous)

2. 2 oxoglutarate reversible transport via symport
   2-Oxoglutarate [extracellular space] + H+ [extracellular space] → 2-Oxoglutarate [cytosol] + H+ [cytosol]
   Genes: fig_1355530_3_peg_560_N203_01215

3. L alanine reversible transport via proton symport
   L-Alanine [extracellular space] + H+ [extracellular space] → L-Alanine [cytosol] + H+ [cytosol]
   Genes: fig_1355530_3_peg_153_N203_05265

4. Alanine-Sodium symporter
   L-Alanine [extracellular space] + Sodium [extracellular space] → L-Alanine [cytosol] + Sodium [cytosol]
   Genes: fig_1355530_3_peg_1331_N203_03505 or fig_1355530_3_peg_153_N203_05265

5. L-asparagine transport in via sodium symport
   L-Asparagine [extracellular space] + Sodium [extracellular space] → L-Asparagine [cytosol] + Sodium [cytosol]
   Genes: fig_1355530_3_peg_1331_N203_03505

6. Benzoate transport (diffusion)
   Benzoate [extracellular space] ⇌ Benzoate [cytosol]
   Genes: none (spontaneous)

7. CO2 transporter via diffusion
   CO2 [extracellular space] ⇌ CO2 [cytosol]
   Genes: none (spontaneous)

8. Deoxyadenosine transport in via proton symport
   Deoxyadenosine [extracellular space] + H+ [extracellular space] → Deoxyadenosine [cytosol] + H+ [cytosol]
   Genes: fig_1355530_3_peg_441_N203_06745

9. Deoxycytidine transport in via proton symport
   Deoxycytidine [extracellular space] + H+ [extracellular space] → Deoxycytidine [cytosol] + H+ [cytosol]
   Genes: fig_1355530_3_peg_441_N203_06745

10. Deoxyuridine transport in via proton symport
   Deoxyuridine [extracellular space] + H+ [extracellular space] → Deoxyuridine [cytosol] + H+ [cytosol]
   Genes: fig_1355530_3_peg_441_N203_06745

11. D-glucose transport in via proton symport
   D-Glucose [extracellular space] + H+ [extracellular space] → D-Glucose [cytosol] + H+ [cytosol]
   Genes: fig_1355530_3_peg_430_N203_06695

12. Glycine reversible transport via proton symport
   Glycine [extracellular space] + H+ [extracellular space] → Glycine [cytosol] + H+ [cytosol]
   Genes: fig_1355530_3_peg_153_N203_05265

13. Glycine transport via sodium symport
   Glycine [extracellular space] + Sodium [extracellular space] → Glycine [cytosol] + Sodium [cytosol]
   Genes: fig_1355530_3_peg_1331_N203_03505

14. Guanine transport
   Guanine [extracellular space] ⇌ Guanine [cytosol]
   Genes: fig_1355530_3_peg_97_N203_00465

15. H2O transport via diffusion
   H2O [extracellular space] ⇌ H2O [cytosol]
   Genes: none (spontaneous)

16. L lactate reversible transport via proton symport
   H+ [extracellular space] + L-Lactate [extracellular space] → H+ [cytosol] + L-Lactate [cytosol]
   Genes: fig_1355530_3_peg_24_N203_00115 and fig_1355530_3_peg_25_N203_00120

17. Sodium proton antiporter  HNA is 11
   H+ [extracellular space] + Sodium [cytosol] → H+ [cytosol] + Sodium [extracellular space]
   Genes: fig_1355530_3_peg_1122_N203_02455 or fig_1355530_3_peg_158_N203_05305 or fig_1355530_3_peg_444_N203_06765

18. Nmntp
   H+ [extracellular space] + NMN [extracellular space] → H+ [cytosol] + NMN [cytosol]
   Genes: fig_1355530_3_peg_265_N203_05835

19. Orntithine reversible transport in via proton symport
   H+ [extracellular space] + Ornithine [extracellular space] → H+ [cytosol] + Ornithine [cytosol]
   Genes: fig_1355530_3_peg_633_N203_01595

20. Phosphate reversible transport via symport
   H+ [extracellular space] + Phosphate [extracellular space] → H+ [cytosol] + Phosphate [cytosol]
   Genes: fig_1355530_3_peg_1013_N203_02000

21. L proline reversible transport via proton symport
   H+ [extracellular space] + L-Proline [extracellular space] → H+ [cytosol] + L-Proline [cytosol]
   Genes: fig_1355530_3_peg_147_N203_05235

22. Na+/Proline-L symporter
   Sodium [extracellular space] + L-Proline [extracellular space] → Sodium [cytosol] + L-Proline [cytosol]
   Genes: fig_1355530_3_peg_1215_N203_02925

23. Succinate transport via proton symport
   H+ [extracellular space] + Succinate [extracellular space] → H+ [cytosol] + Succinate [cytosol]
   Genes: fig_1355530_3_peg_1087_N203_08505

24. Thymine reversible transport via facilated diffusion
   Thymine [extracellular space] ⇌ Thymine [cytosol]
   Genes: fig_1355530_3_peg_97_N203_00465

25. Uracil transport via facilated diffusion
   Uracil [extracellular space] ⇌ Uracil [cytosol]
   Genes: fig_1355530_3_peg_97_N203_00465

26. Uridine transport in via proton symport
   H+ [extracellular space] + Uridine [extracellular space] → H+ [cytosol] + Uridine [cytosol]
   Genes: fig_1355530_3_peg_441_N203_06745

Genes: fig_1355530_3_peg_560_N203_01215, fig_1355530_3_peg_153_N203_05265, fig_1355530_3_peg_1331_N203_03505, fig_1355530_3_peg_441_N203_06745, fig_1355530_3_peg_430_N203_06695, fig_1355530_3_peg_97_N203_00465, fig_1355530_3_peg_24_N203_00115, fig_1355530_3_peg_25_N203_00120, fig_1355530_3_peg_1122_N203_02455, fig_1355530_3_peg_158_N203_05305, fig_1355530_3_peg_444_N203_06765, fig_1355530_3_peg_265_N203_05835, fig_1355530_3_peg_633_N203_01595, fig_1355530_3_peg_1013_N203_02000, fig_1355530_3_peg_147_N203_05235, fig_1355530_3_peg_1215_N203_02925, fig_1355530_3_peg_1087_N203_08505